Porphyrin Metabolism (SMP0434431)

Organism: Helicobacter cinaedi CCUG 18818 = ATCC BAA-847
Category: Metabolite Pathway / Metabolic
Propagated by homology from SMP0000953

Description:
The metabolism of porphyrin begins with with glutamic acid being processed by an ATP-driven glutamyl-tRNA synthetase by interacting with hydrogen ion and tRNA(Glu), resulting in amo, pyrophosphate and L-glutamyl-tRNA(Glu) Glutamic acid. Glutamic acid can be obtained as a result of L-glutamate metabolism pathway, glutamate / aspartate : H+ symporter GltP, glutamate:sodium symporter or a glutamate / aspartate ABC transporter . L-glutamyl-tRNA(Glu) Glutamic acid interacts with a NADPH glutamyl-tRNA reductase resulting in a NADP, a tRNA(Glu) and a (S)-4-amino-5-oxopentanoate. This compound interacts with a glutamate-1-semialdehyde aminotransferase resulting a 5-aminolevulinic acid. This compound interacts with a porphobilinogen synthase resulting in a hydrogen ion, water and porphobilinogen. The latter compound interacts with water resulting in hydroxymethylbilane synthase resulting in ammonium, and hydroxymethylbilane. Hydroxymethylbilane can either be dehydrated to produce uroporphyrinogen I or interact with a uroporphyrinogen III synthase resulting in a water molecule and a uroporphyrinogen III. Uroporphyrinogen I interacts with hydrogen ion through a uroporphyrinogen decarboxylase resulting in a carbon dioxide and a coproporphyrinogen I Uroporphyrinogen III can be metabolized into precorrin by interacting with a S-adenosylmethionine through a siroheme synthase resulting in hydrogen ion, an s-adenosylhomocysteine and a precorrin-1. On the other hand, Uroporphyrinogen III interacts with hydrogen ion through a uroporphyrinogen decarboxylase resulting in a carbon dioxide and a Coproporphyrinogen III. Precorrin-1 reacts with a S-adenosylmethionine through a siroheme synthase resulting in a S-adenosylhomocysteine and a Precorrin-2. The latter compound is processed by a NAD dependent uroporphyrin III C-methyltransferase [multifunctional] resulting in a NADH and a sirohydrochlorin. This compound then interacts with Fe 2+ uroporphyrin III C-methyltransferase [multifunctional] resulting in a hydrogen ion and a siroheme. The siroheme is then processed in sulfur metabolism pathway. Uroporphyrinogen III can be processed in anaerobic or aerobic condition. Anaerobic: Uroporphyrinogen III interacts with an oxygen molecule, a hydrogen ion through a coproporphyrinogen III oxidase resulting in water, carbon dioxide and protoporphyrinogen IX. The latter compound then interacts with an 3 oxygen molecule through a protoporphyrinogen oxidase resulting in 3 hydrogen peroxide and a Protoporphyrin IX Aerobic: Uroporphyrinogen III reacts with S-adenosylmethionine through a coproporphyrinogen III dehydrogenase resulting in carbon dioxide, 5-deoxyadenosine, L-methionine and protoporphyrinogen IX. The latter compound interacts with a meanquinone through a protoporphyrinogen oxidase resulting in protoporphyrin IX. The protoporphyrin IX interacts with Fe 2+ through a ferrochelatase resulting in a hydrogen ion and a ferroheme b. The ferroheme b can either be incorporated into the oxidative phosphorylation as a cofactor of the enzymes involved in that pathway or it can interact with hydrogen peroxide through a catalase HPII resulting in a heme D. Heme D can then be incorporated into the oxidative phosphyrlation pathway as a cofactor of the enzymes involved in that pathway. Ferroheme b can also interact with water and a farnesyl pyrophosphate through a heme O synthase resulting in a release of pyrophosphate and heme O. Heme O is then incorporated into the Oxidative phosphorylation pathway.